Organism: Mus musculus
Category: Metabolic
Propagated by homology from PW041012

Summary:
A triglyceride (TG, triacylglycerol, TAG, or triacylglyceride) is an ester derived from glycerol and three fatty acids. Triglycerides are the main constituents of body fat in humans and other animals, as well as vegetable fat. They are also present in the blood to enable the bidirectional transference of adipose fat and blood glucose from the liver, and are a major component of human skin oils. (Wikipedia) De novo biosynthesis of triglycerides is also known as the phosphatidic acid pathway, and it is mainly associated with the liver and adipose tissue. All membrane-localized enzymes are coloured dark green in the image. First, dihydroxyacetone phosphate (or glycerone phosphate) from glycolysis is used by the cytosolic enzyme glycerol-3-phosphate dehydrogenase [NAD(+)] to synthesize sn-glycerol 3-phosphate. Second, the mitochondrial outer membrane enzyme glycerol-3-phosphate acyltransferase esterifies an acyl-group to the sn-1 position of sn-glycerol 3-phosphate to form 1-acyl-sn-glycerol 3-phosphate (lysophosphatidic acid or LPA). The next three steps are localized to the endoplasmic reticulum membrane. The enzyme 1-acyl-sn-glycerol-3-phosphate acyltransferase converts LPA into phosphatidic acid (1,2-diacyl-sn-glycerol 3-phosphate) by esterifying an acyl-group to the sn-2 position of the glycerol backbone. Next, magnesium-dependent phosphatidate phosphatase catalyzes the conversion of phosphatidic acid into diacylglycerol. Last, the enzyme diacylglycerol O-acyltransferase synthesizes triacylglycerol from diacylglycerol and a fatty acyl-CoA.

Reactions among these elements:
1. Dihydroxyacetone phosphate + NADH => Glycerol 3-phosphate + NAD; catalysed by Glycerol-3-phosphate dehydrogenase [NAD(+)], cytoplasmic (Gpd1)
2. Isoeicosanoyl-CoA + Glycerol 3-phosphate => Coenzyme A + LysoPA(i-20:0/0:0); catalysed by Glycerol-3-phosphate acyltransferase (Gpam)
3. LysoPA(i-20:0/0:0) + Eicosanoyl-CoA => Coenzyme A + PA(i-20:0/20:0); catalysed by 1-Acyl-sn-glycerol-3-phosphate acyltransferase
4. PA(i-20:0/20:0) + Water => DG(i-20:0/20:0/0:0) + Phosphate; catalysed by Phosphatidate phosphatase
5. DG(i-20:0/20:0/0:0) + Heneicosanoyl-CoA => TG(i-20:0/20:0/21:0) + Coenzyme A; catalysed by Diacylglycerol O-acyltransferase

Proteins:
Glycerol-3-phosphate dehydrogenase [NAD(+)], cytoplasmic (Gpd1, P13707)

Metabolites:
Coenzyme A; DG(i-20:0/20:0/0:0); Dihydroxyacetone phosphate; Eicosanoyl-CoA; Glycerol 3-phosphate; Heneicosanoyl-CoA; Hydrogen Ion; Isoeicosanoyl-CoA; LysoPA(i-20:0/0:0); NAD; NADH; PA(i-20:0/20:0); Phosphate; TG(i-20:0/20:0/21:0); Water

Pathway: De Novo Triacylglycerol Biosynthesis TG(i-20:0/20:0/21:0) (PW149277)